Carbon metabolism - Hoskinsella hominis
KEGG pathway ehn01200
Organism: Hoskinsella hominis (Prokaryotes > Bacteria > other Bacillota > Hoskinsella)
Derived from the reference map by orthology, which does not show that the pathway is active here.
Class: Pathway map

## Glycolysis, core module involving three-carbon compounds (module M00002, complete in this genome)
Step 1: Glycerone phosphate <=> D-Glyceraldehyde 3-phosphate. D-Glyceraldehyde 3-phosphate <=> Glycerone phosphate (R01015, EC 5.3.1.1). Catalysed by triosephosphate isomerase (TIM): H9Q80_01170.
Step 2: D-Glyceraldehyde 3-phosphate <=> 3-Phospho-D-glyceroyl phosphate. D-Glyceraldehyde 3-phosphate + Orthophosphate + NAD+ <=> 3-Phospho-D-glyceroyl phosphate + NADH + H+ (R01061, EC 1.2.1.12). Catalysed by glyceraldehyde 3-phosphate dehydrogenase (phosphorylating): gap (H9Q80_19365).
Step 3: 3-Phospho-D-glyceroyl phosphate <=> 3-Phospho-D-glycerate. ATP + 3-Phospho-D-glycerate <=> ADP + 3-Phospho-D-glyceroyl phosphate (R01512, EC 2.7.2.3). Catalysed by phosphoglycerate kinase: H9Q80_01175.
Step 4: 3-Phospho-D-glycerate <=> 2-Phospho-D-glycerate. 2-Phospho-D-glycerate <=> 3-Phospho-D-glycerate (R01518, EC 5.4.2.12). Catalysed by 2,3-bisphosphoglycerate-independent phosphoglycerate mutase: H9Q80_06925.
Step 5: 2-Phospho-D-glycerate <=> Phosphoenolpyruvate. 2-Phospho-D-glycerate <=> Phosphoenolpyruvate + H2O (R00658, EC 4.2.1.11). Catalysed by enolase 1/2/3: eno (H9Q80_19315).
Step 6: Phosphoenolpyruvate => Pyruvate. ATP + Pyruvate <=> ADP + Phosphoenolpyruvate (R00200, EC 2.7.1.40). Catalysed by pyruvate kinase: pyk (H9Q80_15115).

## Citrate cycle, first carbon oxidation, oxaloacetate => 2-oxoglutarate (module M00010, complete in this genome)
Step 1: Oxaloacetate + Acetyl-CoA <=> Citrate. Citrate + CoA <=> Acetyl-CoA + H2O + Oxaloacetate (R00351, EC 2.3.3.5). Catalysed by 2-methylcitrate synthase: H9Q80_13775.
Step 2: Citrate => Isocitrate. Citrate <=> cis-Aconitate + H2O (R01325, EC 4.2.1.3). Catalysed by aconitate hydratase A / 2-methylisocitrate dehydratase: H9Q80_13770. Then: Isocitrate <=> cis-Aconitate + H2O (R01900, EC 4.2.1.3). Catalysed by aconitate hydratase A / 2-methylisocitrate dehydratase: H9Q80_13770. Alternatively: Citrate <=> Isocitrate (R01324, EC 4.2.1.3). Catalysed by aconitate hydratase A / 2-methylisocitrate dehydratase: H9Q80_13770.
Step 3: Isocitrate <=> 2-Oxoglutarate. Isocitrate + NAD+ <=> 2-Oxoglutarate + CO2 + NADH + H+ (R00709, EC 1.1.1.41). Catalysed by isocitrate dehydrogenase (NAD+): H9Q80_13780.

## Phosphate acetyltransferase-acetate kinase pathway, acetyl-CoA => acetate (module M00579, complete in this genome)
Step 1: Acetyl-CoA <=> Acetyl phosphate. Acetyl-CoA + Orthophosphate <=> CoA + Acetyl phosphate (R00230, EC 2.3.1.8). Catalysed by phosphate acetyltransferase: pta (H9Q80_01670), pta (H9Q80_14465).
Step 2: Acetyl phosphate <=> Acetate. ATP + Acetate <=> ADP + Acetyl phosphate (R00315, EC 2.7.2.1). Catalysed by acetate kinase: H9Q80_16515.

## Glycolysis (Embden-Meyerhof pathway), glucose => pyruvate (module M00001, partly present)
Step 1: alpha-D-Glucose => alpha-D-Glucose 6-phosphate. ATP + alpha-D-Glucose <=> ADP + alpha-D-Glucose 6-phosphate (R01786, EC 2.7.1.2). Catalysed by glucokinase: H9Q80_15125.
Step 2: alpha-D-Glucose 6-phosphate <=> D-Fructose 6-phosphate. Reaction R13199. No gene is listed for this step.
Step 3: D-Fructose 6-phosphate => D-Fructose 1,6-bisphosphate. ATP + D-Fructose 6-phosphate <=> ADP + D-Fructose 1,6-bisphosphate (R00756, EC 2.7.1.11). Catalysed by 6-phosphofructokinase 1: pfkA (H9Q80_15110).
Step 4: D-Fructose 1,6-bisphosphate <=> Glycerone phosphate + D-Glyceraldehyde 3-phosphate (R01068, EC 4.1.2.13). Catalysed by fructose-bisphosphate aldolase, class I: H9Q80_08510; fructose-bisphosphate aldolase, class II: fba (H9Q80_02775), H9Q80_04850.
Step 5: Glycerone phosphate <=> D-Glyceraldehyde 3-phosphate. Reaction R01015 (H9Q80_01170), as in step 1 of module M00002.
Step 6: D-Glyceraldehyde 3-phosphate <=> 3-Phospho-D-glyceroyl phosphate. Reaction R01061 (gap), as in step 2 of module M00002.
Step 7: 3-Phospho-D-glyceroyl phosphate <=> 3-Phospho-D-glycerate. Reaction R01512 (H9Q80_01175), as in step 3 of module M00002.
Step 8: 3-Phospho-D-glycerate <=> 2-Phospho-D-glycerate. Reaction R01518 (H9Q80_06925), as in step 4 of module M00002.
Step 9: 2-Phospho-D-glycerate <=> Phosphoenolpyruvate. Reaction R00658 (eno), as in step 5 of module M00002.
Step 10: Phosphoenolpyruvate => Pyruvate. Reaction R00200 (pyk), as in step 6 of module M00002.

## Reductive pentose phosphate cycle (Calvin cycle) (module M00165, partly present)
Step 1: CO2 + D-Ribulose 1,5-bisphosphate => 3-Phospho-D-glycerate. Reaction R00024. No gene is listed for this step.
Step 2: 3-Phospho-D-glycerate <=> 3-Phospho-D-glyceroyl phosphate. Reaction R01512 (H9Q80_01175), as in step 3 of module M00002.
Step 3: 3-Phospho-D-glyceroyl phosphate <=> D-Glyceraldehyde 3-phosphate. Reaction R01061 (gap), as in step 2 of module M00002.
Step 4: D-Glyceraldehyde 3-phosphate <=> Glycerone phosphate. Reaction R01015 (H9Q80_01170), as in step 1 of module M00002.
Step 5: D-Glyceraldehyde 3-phosphate + Glycerone phosphate <=> D-Fructose 1,6-bisphosphate. Reaction R01068 (H9Q80_08510, fba, H9Q80_04850), as in step 4 of module M00001.
Step 6: D-Fructose 1,6-bisphosphate => D-Fructose 6-phosphate. Reaction R00762. No gene is listed for this step.
Step 7: D-Fructose 6-phosphate + D-Glyceraldehyde 3-phosphate <=> D-Erythrose 4-phosphate + D-Xylulose 5-phosphate (R01067, EC 2.2.1.1). Catalysed by transketolase: H9Q80_03420, H9Q80_03425, H9Q80_05035, H9Q80_05040, H9Q80_07820, H9Q80_07825, H9Q80_10370, H9Q80_10375, H9Q80_11160, H9Q80_11165, H9Q80_11545, H9Q80_11550.
Step 8: D-Erythrose 4-phosphate + Glycerone phosphate => Sedoheptulose 1,7-bisphosphate. Sedoheptulose 1,7-bisphosphate <=> Glycerone phosphate + D-Erythrose 4-phosphate (R01829, EC 4.1.2.13). Catalysed by fructose-bisphosphate aldolase, class I: H9Q80_08510; fructose-bisphosphate aldolase, class II: fba, H9Q80_04850.
Step 9: From the product of step 7: D-Erythrose 4-phosphate + D-Fructose 6-phosphate <=> Sedoheptulose 7-phosphate + D-Glyceraldehyde 3-phosphate. Reaction R08575. No gene is listed for this step.
Step 10: From the product of step 8: Sedoheptulose 1,7-bisphosphate => Sedoheptulose 7-phosphate. Reaction R01845. No gene is listed for this step.
Step 11: Sedoheptulose 7-phosphate + D-Glyceraldehyde 3-phosphate <=> D-Ribose 5-phosphate + D-Xylulose 5-phosphate (R01641, EC 2.2.1.1). Catalysed by transketolase: H9Q80_03420, H9Q80_03425, H9Q80_05035, H9Q80_05040, H9Q80_07820, H9Q80_07825, H9Q80_10370, H9Q80_10375, H9Q80_11160, H9Q80_11165, H9Q80_11545, H9Q80_11550.
Step 12: D-Ribose 5-phosphate <=> D-Ribulose 5-phosphate (R01056, EC 5.3.1.6). Catalysed by ribose 5-phosphate isomerase B: rpiB (H9Q80_08205).
Step 13: From the product of step 11: D-Xylulose 5-phosphate <=> D-Ribulose 5-phosphate. D-Ribulose 5-phosphate <=> D-Xylulose 5-phosphate (R01529, EC 5.1.3.1). Catalysed by ribulose-phosphate 3-epimerase: rpe (H9Q80_12145).
Step 14: D-Ribulose 5-phosphate => D-Ribulose 1,5-bisphosphate. Reaction R01523. No gene is listed for this step.

## Pentose phosphate pathway (Pentose phosphate cycle) (module M00004, partly present)
Step 1: beta-D-Glucose 6-phosphate => D-Glucono-1,5-lactone 6-phosphate. beta-D-Glucose 6-phosphate + NADP+ <=> D-Glucono-1,5-lactone 6-phosphate + NADPH + H+ (R02736, EC 1.1.1.363, 1.1.1.49). Catalysed by glucose-6-phosphate 1-dehydrogenase: zwf (H9Q80_09030). Alternatively: beta-D-Glucose 6-phosphate + NAD+ <=> D-Glucono-1,5-lactone 6-phosphate + NADH + H+ (R10907, EC 1.1.1.363). Catalysed by glucose-6-phosphate 1-dehydrogenase: zwf.
Step 2: D-Glucono-1,5-lactone 6-phosphate => 6-Phospho-D-gluconate. Reaction R02035. No gene is listed for this step.
Step 3: 6-Phospho-D-gluconate => D-Ribulose 5-phosphate. 6-Phospho-D-gluconate + NADP+ <=> D-Ribulose 5-phosphate + CO2 + NADPH + H+ (R01528, EC 1.1.1.44). Catalysed by 6-phosphogluconate dehydrogenase: gndA (H9Q80_09025). Alternatively: 6-Phospho-D-gluconate + NAD+ <=> D-Ribulose 5-phosphate + CO2 + NADH + H+ (R10221, EC 1.1.1.343). Catalysed by 6-phosphogluconate dehydrogenase: gndA.
Step 4: D-Ribulose 5-phosphate <=> D-Xylulose 5-phosphate. Reaction R01529 (rpe), as in step 13 of module M00165.
Step 5: From the product of step 3: D-Ribulose 5-phosphate <=> D-Ribose 5-phosphate. Reaction R01056 (rpiB), as in step 12 of module M00165.
Step 6: D-Ribose 5-phosphate + D-Xylulose 5-phosphate <=> Sedoheptulose 7-phosphate + D-Glyceraldehyde 3-phosphate. Reaction R01641 (H9Q80_03420, H9Q80_03425, H9Q80_05035, H9Q80_05040, H9Q80_07820, H9Q80_07825, H9Q80_10370, H9Q80_10375, H9Q80_11160, H9Q80_11165, H9Q80_11545, H9Q80_11550), as in step 11 of module M00165.
Step 7: Sedoheptulose 7-phosphate + D-Glyceraldehyde 3-phosphate <=> D-Erythrose 4-phosphate + D-Fructose 6-phosphate. Reaction R08575. No gene is listed for this step.
Step 8: D-Erythrose 4-phosphate + D-Xylulose 5-phosphate <=> D-Fructose 6-phosphate + D-Glyceraldehyde 3-phosphate. Reaction R01067 (H9Q80_03420, H9Q80_03425, H9Q80_05035, H9Q80_05040, H9Q80_07820, H9Q80_07825, H9Q80_10370, H9Q80_10375, H9Q80_11160, H9Q80_11165, H9Q80_11545, H9Q80_11550), as in step 7 of module M00165.
Step 9: D-Fructose 6-phosphate <=> alpha-D-Glucose 6-phosphate. Reaction R13199. No gene is listed for this step.
Step 10: alpha-D-Glucose 6-phosphate => beta-D-Glucose 6-phosphate. Reaction R02739. No gene is listed for this step.

## Semi-phosphorylative Entner-Doudoroff pathway, gluconate => glycerate-3P (module M00308, partly present)
Step 1: D-Gluconic acid => 2-Dehydro-3-deoxy-D-gluconate. Reaction R01538. No gene is listed for this step.
Step 2: 2-Dehydro-3-deoxy-D-gluconate => 2-Dehydro-3-deoxy-6-phospho-D-gluconate. ATP + 2-Dehydro-3-deoxy-D-gluconate <=> ADP + 2-Dehydro-3-deoxy-6-phospho-D-gluconate (R01541, EC 2.7.1.45). Catalysed by 2-dehydro-3-deoxygluconokinase: H9Q80_02750, H9Q80_04890.
Step 3: 2-Dehydro-3-deoxy-6-phospho-D-gluconate <=> D-Glyceraldehyde 3-phosphate + Pyruvate (R05605, EC 4.1.2.14). Catalysed by 2-dehydro-3-deoxyphosphogluconate aldolase / (4S)-4-hydroxy-2-oxoglutarate aldolase: H9Q80_03430, H9Q80_04895.
Step 4: D-Glyceraldehyde 3-phosphate <=> 3-Phospho-D-glyceroyl phosphate. Reaction R01061 (gap), as in step 2 of module M00002.
Step 5: 3-Phospho-D-glyceroyl phosphate <=> 3-Phospho-D-glycerate. Reaction R01512 (H9Q80_01175), as in step 3 of module M00002.

## Serine biosynthesis, glycerate-3P => serine (module M00020, partly present)
Step 1: 3-Phospho-D-glycerate => 3-Phosphonooxypyruvate. 3-Phospho-D-glycerate + NAD+ <=> 3-Phosphonooxypyruvate + NADH + H+ (R01513, EC 1.1.1.95). Catalysed by D-3-phosphoglycerate dehydrogenase / 2-oxoglutarate reductase: H9Q80_03595, H9Q80_11330.
Step 2: 3-Phosphonooxypyruvate => O-Phospho-L-serine. O-Phospho-L-serine + 2-Oxoglutarate <=> 3-Phosphonooxypyruvate + L-Glutamate (R04173, EC 2.6.1.52). Catalysed by phosphoserine aminotransferase: serC (H9Q80_03590), serC (H9Q80_11325).
Step 3: O-Phospho-L-serine => L-Serine. Reaction R00582. No gene is listed for this step.

## Further reactions
  Acetyl-CoA => Malonyl-CoA. ATP + Acetyl-CoA + HCO3- <=> ADP + Orthophosphate + Malonyl-CoA (R00742, EC 6.4.1.2). Catalysed by acetyl-CoA carboxylase, biotin carboxylase subunit: accC (H9Q80_13105); acetyl-CoA carboxylase carboxyl transferase subunit alpha: H9Q80_13115; acetyl-CoA carboxylase carboxyl transferase subunit beta: H9Q80_13110; acetyl-CoA carboxylase biotin carboxyl carrier protein: H9Q80_13100.
  Fumarate <=> (S)-Malate. (S)-Malate <=> Fumarate + H2O (R01082, EC 4.2.1.2). Catalysed by fumarate hydratase, class II: fumC (H9Q80_13285).
  Crotonoyl-CoA <=> (S)-3-Hydroxybutanoyl-CoA. (S)-3-Hydroxybutanoyl-CoA <=> Crotonoyl-CoA + H2O (R03026, EC 4.2.1.150). Catalysed by short-chain-enoyl-CoA hydratase: H9Q80_17940.
  Acetoacetyl-CoA <=> Acetyl-CoA. 2 Acetyl-CoA <=> CoA + Acetoacetyl-CoA (R00238, EC 2.3.1.9). Catalysed by acetyl-CoA C-acetyltransferase: H9Q80_17965.
  Glycine => L-Serine. 5,10-Methylenetetrahydrofolate + Glycine + H2O <=> Tetrahydrofolate + L-Serine (R00945, EC 2.1.2.1). Catalysed by glycine hydroxymethyltransferase: H9Q80_08220.
  (S)-Malate <=> Pyruvate. (S)-Malate + NAD+ <=> Pyruvate + CO2 + NADH + H+ (R00214, EC 1.1.1.38). Catalysed by malate dehydrogenase (oxaloacetate-decarboxylating): H9Q80_13280.
  Formate + Tetrahydrofolate => 10-Formyltetrahydrofolate. Tetrahydrofolate + Formate + ATP <=> ADP + Orthophosphate + 10-Formyltetrahydrofolate (R00943, EC 6.3.4.3). Catalysed by formate--tetrahydrofolate ligase: H9Q80_07715.
  10-Formyltetrahydrofolate => 5,10-Methenyltetrahydrofolate. 5,10-Methenyltetrahydrofolate + H2O <=> 10-Formyltetrahydrofolate + H+ (R01655, EC 3.5.4.9). Catalysed by methylenetetrahydrofolate dehydrogenase (NADP+) / methenyltetrahydrofolate cyclohydrolase: folD (H9Q80_02915).
  5,10-Methenyltetrahydrofolate => 5,10-Methylenetetrahydrofolate. 5,10-Methylenetetrahydrofolate + NADP+ <=> 5,10-Methenyltetrahydrofolate + NADPH (R01220, EC 1.5.1.5). Catalysed by methylenetetrahydrofolate dehydrogenase (NADP+) / methenyltetrahydrofolate cyclohydrolase: folD.
  Propanoyl-CoA => Propenoyl-CoA. Electron-transferring flavoprotein + Propanoyl-CoA <=> Reduced electron-transferring flavoprotein + Propenoyl-CoA (R04432, EC 1.3.8.1). Catalysed by butyryl-CoA dehydrogenase: H9Q80_17960.
  D-Ribose 5-phosphate <=> 5-Phospho-alpha-D-ribose 1-diphosphate. ATP + D-Ribose 5-phosphate <=> AMP + 5-Phospho-alpha-D-ribose 1-diphosphate (R01049, EC 2.7.6.1). Catalysed by ribose-phosphate pyrophosphokinase: H9Q80_07160.
  (Z)-But-2-ene-1,2,3-tricarboxylate <=> (2S,3R)-3-Hydroxybutane-1,2,3-tricarboxylate. (2S,3R)-3-Hydroxybutane-1,2,3-tricarboxylate <=> (Z)-But-2-ene-1,2,3-tricarboxylate + H2O (R04425, EC 4.2.1.99). Catalysed by aconitate hydratase A / 2-methylisocitrate dehydratase: H9Q80_13770.
  Butanoyl-CoA => Crotonoyl-CoA. Butanoyl-CoA + FAD <=> FADH2 + Crotonoyl-CoA (R01175, EC 1.3.8.1). Catalysed by butyryl-CoA dehydrogenase: H9Q80_17960.
  (S)-3-Hydroxybutanoyl-CoA <=> Acetoacetyl-CoA. (S)-3-Hydroxybutanoyl-CoA + NADP+ <=> Acetoacetyl-CoA + NADPH + H+ (R01976, EC 1.1.1.157). Catalysed by 3-hydroxybutyryl-CoA dehydrogenase: H9Q80_17945.
  L-Serine => Ammonia + Pyruvate. L-Serine <=> Pyruvate + Ammonia (R00220, EC 4.3.1.17, 4.3.1.19). Catalysed by L-serine dehydratase: H9Q80_16490; threonine dehydratase: H9Q80_15365.

## Modules complete in this genome
  Citrate cycle, first carbon oxidation, oxaloacetate => 2-oxoglutarate (M00010)
  Glycolysis, core module involving three-carbon compounds (M00002)
  PRPP biosynthesis, ribose-5P => PRPP (M00005)
  Phosphate acetyltransferase-acetate kinase pathway, acetyl-CoA => acetate (M00579)
